The Consensus Genome-Scale Metabolic Model of Kluyveromyces marxianus (LabFisUFV/KmarxianusEthanol): Ubiquinone and other terpenoid-quinone biosynthesis
Organism: Kluyveromyces marxianus
14 reactions and 11 genes.

- H+ + menaquinone + NADH <=> menaquinol + NAD in the mitochondrion. H+[m]+menaquinone[m]+NADH[m]<=>menaquinol[m]+NAD[m] (EC 1.6.5.2), encoded by KLMA_10429 or NDE1 or NDI1.
- H+ + NADH + phylloquinone <=> NAD + phylloquinol in the mitochondrion. H+[m]+NADH[m]+phylloquinone[m]<=>NAD[m]+phylloquinol[m] (EC 1.6.5.-), encoded by KLMA_10429 or NDE1 or NDI1.
- 2-oxoglutarate + L-tyrosine <=> 3-(4-hydroxyphenyl)pyruvate + L-glutamate in the cytoplasm. L-tyrosine:2-oxoglutarate aminotransferase (EC 2.6.1.1, 2.6.1.5, 2.6.1.9, 2.6.1.57), encoded by AAT1 or AAT2 or ARO8 or ARO8.
- 2-hexaprenyl-6-methoxyphenol + oxygen => 2-hexaprenyl-6-methoxy-1,4-benzoquinone + H2O in the mitochondrion. 2-hexaprenyl-6-methoxyphenol[m]+oxygen[m]=> 2-hexaprenyl-6-methoxy-1,4-benzoquinone[m]+H2O[m] (EC 1.14.13.-), encoded by COQ6.
- 2-hexaprenyl-6-methoxy-3-methyl-1,4-benzoquinone + H+ + NADPH + oxygen => 2-hexaprenyl-5-hydroxy-6-methoxy-3-methyl-1,4-benzoquinone + H2O + NADP(+) in the mitochondrion. 2-hexaprenyl-6-methoxy-3-methyl-1,4-benzoquinone[m]+H+[m]+NADPH[m]+oxygen[m]=> 2-hexaprenyl-5-hydroxy-6-methoxy-3-methyl-1,4-benzoquinone[m]+H2O[m]+NADP(+)[m] (EC 1.14.13.-), encoded by COQ7.
- 4-hydroxybenzoate + hexaprenyl diphosphate => 3-hexaprenyl-4-hydroxybenzoic acid + diphosphate + 2 H+ in the mitochondrion. 4-hydroxybenzoate[m]+hexaprenyl diphosphate[m]=>3-hexaprenyl-4-hydroxybenzoic acid[m]+diphosphate[m] (EC 2.5.1.-), encoded by COQ2.
- 4-hydroxybenzoate + nonaprenyl diphosphate => diphosphate + 2 H+ + nonaprenyl 4-hydroxybenzoate in the mitochondrion. solanesyl-diphosphate:4-hydroxybenzoate nonaprenyltransferase (EC 2.5.1.39), encoded by COQ2.
- 4-hydroxybenzoate + all-trans-polyprenyl diphosphate => 4-hydroxy-3-polyprenylbenzoate + diphosphate + 2 H+ in the mitochondrion. 4-hydroxybenzoate[m]+all-trans-polyprenyl diphosphate[m] => 4-hydroxy-3-polyprenylbenzoate[m]+diphosphate[m], encoded by COQ2.
- 2-polyprenyl-6-hydroxyphenol + S-adenosyl-L-methionine <=> 2-polyprenyl-6-methoxyphenol + H+ + S-adenosyl-L-homocysteine in the mitochondrion. 2-polyprenyl-6-hydroxyphenol[m]+S-adenosyl-L-methionine[m]<=>2-polyprenyl-6-methoxyphenol[m]+S-adenosyl-L-homocysteine[m], encoded by COQ3.
- 2-polyprenyl-6-methoxyphenol + oxygen => 2-polyprenyl-6-methoxy-1,4-benzoquinone + H2O in the mitochondrion. 2-polyprenyl-6-methoxyphenol[m]+oxygen[m] => 2-polyprenyl-6-methoxy-1,4-benzoquinone[m]+H2O[m], encoded by COQ6.
- 2-polyprenyl-6-methoxy-1,4-benzoquinone + S-adenosyl-L-methionine => 2-polyprenyl-3-methyl-6-methoxy-1,4-benzoquinone + H+ + S-adenosyl-L-homocysteine in the mitochondrion. 2-polyprenyl-6-methoxy-1,4-benzoquinone[m]+S-adenosyl-L-methionine[m] => 2-polyprenyl-3-methyl-6-methoxy-1,4-benzoquinone[m]+S-adenosyl-L-homocysteine[m], encoded by COQ5.
- 2-polyprenyl-3-methyl-6-methoxy-1,4-benzoquinone + H+ + NADPH + oxygen => 2-polyprenyl-3-methyl-5-hydroxy-6-methoxy-1,4-benzoquinone + H2O + NADP(+) in the mitochondrion. 2-polyprenyl-3-methyl-6-methoxy-1,4-benzoquinone[m]+H+[m]+NADPH[m]+oxygen[m] => 2-polyprenyl-3-methyl-5-hydroxy-6-methoxy-1,4-benzoquinone[m]+H2O[m]+NADP(+)[m], encoded by COQ7.
- 2-polyprenyl-3-methyl-5-hydroxy-6-methoxy-1,4-benzoquinone + S-adenosyl-L-methionine => S-adenosyl-L-homocysteine + ubiquinone-6 in the mitochondrion. 2-polyprenyl-3-methyl-5-hydroxy-6-methoxy-1,4-benzoquinone[m]+S-adenosyl-L-methionine[m] => S-adenosyl-L-homocysteine[m]+ubiquinone-6[m], encoded by COQ3.
- 3-polyprenyl-4,5-dihydroxybenzoate + S-adenosyl-L-methionine => 3-polyprenyl-4-hydroxy-5-methoxybenzoate + H+ + S-adenosyl-L-homocysteine in the mitochondrion. 3-polyprenyl-4,5-dihydroxybenzoate[m]+S-adenosyl-L-methionine[m] => 3-polyprenyl-4-hydroxy-5-methoxybenzoate[m]+S-adenosyl-L-homocysteine[m], encoded by COQ3.

Genes: KLMA_10429, NDE1, NDI1, AAT1, AAT2, ARO8, COQ6, COQ7, COQ2, COQ3, COQ5